One subsystem of AA2 (Toepfer-Lab/C7-maize-syncom), a genome-scale metabolic model of an organism or community that the file does not name: 245 reactions and 213 genes (part 1 of 2).
The model file names no subsystems; reactions are grouped by the subsystem or pathway that their identifiers have in BiGG, VMH, KEGG or MetaCyc, so a group may be only a fragment of its pathway.

- 1,2-Diacyl-sn-glycerol (didodecanoyl, n-C12:0) [periplasm] => 1,2-Diacyl-sn-glycerol (didodecanoyl, n-C12:0) [cytosol]. 1,2 diacylglycerol transport via flipping (periplasm to cytoplasm, n-C12:0), no gene assigned.
- 1,2-Diacyl-sn-glycerol (ditetradecanoyl, n-C14:0) [periplasm] => 1,2-Diacyl-sn-glycerol (ditetradecanoyl, n-C14:0) [cytosol]. 1,2 diacylglycerol transport via flipping (periplasm to cytoplasm, n-C14:0), no gene assigned.
- 1,2-Diacyl-sn-glycerol (ditetradec-7-enoyl, n-C14:1) [periplasm] => 1,2-Diacyl-sn-glycerol (ditetradec-7-enoyl, n-C14:1) [cytosol]. 1,2 diacylglycerol transport via flipping (periplasm to cytoplasm, n-C14:1), no gene assigned.
- 1,2-Diacyl-sn-glycerol (dihexadec-9-enoyl, n-C16:1) [periplasm] => 1,2-Diacyl-sn-glycerol (dihexadec-9-enoyl, n-C16:1) [cytosol]. 1,2 diacylglycerol transport via flipping (periplasm to cytoplasm, n-C16:1), no gene assigned.
- 1,2-Diacyl-sn-glycerol (dioctadecanoyl, n-C18:0) [periplasm] => 1,2-Diacyl-sn-glycerol (dioctadecanoyl, n-C18:0) [cytosol]. 1,2 diacylglycerol transport via flipping (periplasm to cytoplasm, n-C18:0), no gene assigned.
- 2,5-diketo-D-gluconate [periplasm] + H+ [periplasm] => 2,5-diketo-D-gluconate [cytosol] + H+ [cytosol]. 2 5 diketo D gluconate transport via proton symport  reversible  periplasm, no gene assigned.
- 2-Acyl-sn-glycero-3-phosphoethanolamine (n-C12:0) [periplasm] => 2-Acyl-sn-glycero-3-phosphoethanolamine (n-C12:0) [cytosol]. 2-Acyl-sn-glycero-3-phosphoethanolamine (n-C12:0) transporter via facilitated diffusion (periplasm), no gene assigned.
- 2-Acyl-sn-glycero-3-phosphoethanolamine (n-C16:1) [periplasm] => 2-Acyl-sn-glycero-3-phosphoethanolamine (n-C16:1) [cytosol]. 2-Acyl-sn-glycero-3-phosphoethanolamine (n-C16:1) transporter via facilitated diffusion (periplasm), no gene assigned.
- 2-Acyl-sn-glycero-3-phosphoethanolamine (n-C18:0) [periplasm] => 2-Acyl-sn-glycero-3-phosphoethanolamine (n-C18:0) [cytosol]. 2-Acyl-sn-glycero-3-phosphoethanolamine (n-C18:0) transporter via facilitated diffusion (periplasm), no gene assigned.
- 2-Acyl-sn-glycero-3-phosphoethanolamine (n-C18:1) [periplasm] => 2-Acyl-sn-glycero-3-phosphoethanolamine (n-C18:1) [cytosol]. 2-Acyl-sn-glycero-3-phosphoethanolamine (n-C18:1) transporter via facilitated diffusion (periplasm), no gene assigned.
- 2-Acyl-sn-glycero-3-phosphoglycerol (n-C12:0) [periplasm] => 2-Acyl-sn-glycero-3-phosphoglycerol (n-C12:0) [cytosol]. 2-Acyl-sn-glycero-3-phosphoglycerol (n-C12:0) transporter via facilitated diffusion (periplasm), no gene assigned.
- 2-Acyl-sn-glycero-3-phosphoglycerol (n-C14:0) [periplasm] => 2-Acyl-sn-glycero-3-phosphoglycerol (n-C14:0) [cytosol]. 2-Acyl-sn-glycero-3-phosphoglycerol (n-C14:0) transporter via facilitated diffusion (periplasm), no gene assigned.
- 2-Acyl-sn-glycero-3-phosphoglycerol (n-C14:1) [periplasm] => 2-Acyl-sn-glycero-3-phosphoglycerol (n-C14:1) [cytosol]. 2-Acyl-sn-glycero-3-phosphoglycerol (n-C14:1) transporter via facilitated diffusion (periplasm), no gene assigned.
- 2-Acyl-sn-glycero-3-phosphoglycerol (n-C16:0) [periplasm] => 2-Acyl-sn-glycero-3-phosphoglycerol (n-C16:0) [cytosol]. 2-Acyl-sn-glycero-3-phosphoglycerol (n-C16:0) transporter via facilitated diffusion (periplasm), no gene assigned.
- 2-Acyl-sn-glycero-3-phosphoglycerol (n-C16:1) [periplasm] => 2-Acyl-sn-glycero-3-phosphoglycerol (n-C16:1) [cytosol]. 2-Acyl-sn-glycero-3-phosphoglycerol (n-C16:1) transporter via facilitated diffusion (periplasm), no gene assigned.
- 2-Acyl-sn-glycero-3-phosphoglycerol (n-C18:0) [periplasm] => 2-Acyl-sn-glycero-3-phosphoglycerol (n-C18:0) [cytosol]. 2-Acyl-sn-glycero-3-phosphoglycerol (n-C18:0) transporter via facilitated diffusion (periplasm), no gene assigned.
- 2-Acyl-sn-glycero-3-phosphoglycerol (n-C18:1) [periplasm] => 2-Acyl-sn-glycero-3-phosphoglycerol (n-C18:1) [cytosol]. 2-Acyl-sn-glycero-3-phosphoglycerol (n-C18:1) transporter via facilitated diffusion (periplasm), no gene assigned.
- 2-Dehydro-D-gluconate [periplasm] + H+ [periplasm] => 2-Dehydro-D-gluconate [cytosol] + H+ [cytosol]. 2 ketogluconate transporter, no gene assigned.
- 3-Oxoadipate [periplasm] + H+ [periplasm] => 3-Oxoadipate [cytosol] + H+ [cytosol]. 3OXOADPt LPAREN pp RPAREN, encoded by WP_064320839.1.
- 4-Hydroxybenzoate [cytosol] + H+ [periplasm] => 4-Hydroxybenzoate [periplasm] + H+ [cytosol]. 4-hydroxybenzoate transport out via antiporter, encoded by WP_007877995.1 and WP_079213483.1.
- 4 Hydroxyphenylacetic acid C8H8O3 [periplasm] + H+ [periplasm] => 4 Hydroxyphenylacetic acid C8H8O3 [cytosol] + H+ [cytosol]. 4 hydroxyphenylacetate transport in via proton symport periplasm, no gene assigned.
- 4 Oxopentanoate [periplasm] + Sodium [periplasm] => 4 Oxopentanoate [cytosol] + Sodium [cytosol]. 4 Oxopentanoate transport via Na symport, no gene assigned.
- Acetaldehyde [periplasm] <=> Acetaldehyde [cytosol]. Acetaldehyde reversible transport (periplasm), spontaneous (no gene).
- N-Acetyl-D-glucosamine [periplasm] + Phosphoenolpyruvate [cytosol] => N-Acetyl-D-glucosamine 6-phosphate [cytosol] + Pyruvate [cytosol]. N-Acetyl-D-glucosamine transport via PEP:Pyr PTS  (periplasm), encoded by WP_079213028.1.
- Cis-Aconitate [periplasm] + Sodium [periplasm] => Cis-Aconitate [cytosol] + Sodium [cytosol]. Citrate transport via sodium symport  periplasm, encoded by WP_064321865.1 and WP_079213896.1.
- Cis-Aconitate [periplasm] => Cis-Aconitate [cytosol]. Cisaconitate transport periplasm, encoded by WP_079213896.1.
- Acetate [periplasm] + 2 H+ [periplasm] => Acetate [cytosol] + 2 H+ [cytosol]. Acetate transport in via proton symport, encoded by WP_079210893.1.
- Adenine [periplasm] + H+ [periplasm] => Adenine [cytosol] + H+ [cytosol]. Adenine transport via proton symport (reversible) (periplasm), encoded by WP_079213777.1.
- 2-Oxoglutarate [periplasm] + H+ [periplasm] => 2-Oxoglutarate [cytosol] + H+ [cytosol]. 2-oxoglutarate reversible transport via symport (periplasm), encoded by WP_064320839.1 or WP_064322076.1.
- D-Alanyl-D-alanine [periplasm] + ATP [cytosol] + H2O [cytosol] => ADP [cytosol] + D-Alanyl-D-alanine [cytosol] + H+ [cytosol] + Phosphate [cytosol]. D-alanyl-D-alanine (DalaDala) transport via ABC system (periplasm), encoded by (WP_007876103.1 and WP_079210606.1 and WP_079212157.1) or (WP_007875525.1 and WP_007875527.1 and WP_079212915.1 and WP_247645055.1) or (WP_007875527.1 and WP_079212915.1 and WP_079213249.1 and WP_079213909.1) or (WP_007876099.1 and WP_007876101.1 and WP_079212157.1 and WP_079212480.1) or (WP_007876101.1 and WP_007876103.1 and WP_079210606.1 and WP_079212157.1) or (WP_007875525.1 and WP_007875527.1 and WP_079212915.1 and WP_079213249.1 and WP_079213909.1) or (WP_007875527.1 and WP_007876101.1 and WP_007876103.1 and WP_079210606.1 and WP_079212157.1) or (WP_007876099.1 and WP_007876101.1 and WP_007876103.1 and WP_079212157.1 and WP_079212480.1) or (WP_007876099.1 and WP_007876101.1 and WP_079212157.1 and WP_079212480.1 and WP_079213909.1).
- Ampicillin [periplasm] => Ampicillin [cytosol]. Ampicilin transport  periplasm, no gene assigned.
- L-Arginine [periplasm] + ATP [cytosol] + H2O [cytosol] => ADP [cytosol] + L-Arginine [cytosol] + H+ [cytosol] + Phosphate [cytosol]. L-arginine transport via ABC system (periplasm) (EC 3.6.3.21), encoded by WP_079211482.1 or WP_079212669.1 or (WP_079210566.1 and WP_079212669.1) or (WP_079210567.1 and WP_079212823.1) or (WP_079211482.1 and WP_079212669.1) or (WP_079213390.1 and WP_079213391.1) or (WP_007874831.1 and WP_007877709.1 and WP_079213391.1) or (WP_079212669.1 and WP_079213390.1 and WP_079213391.1) or (WP_007874396.1 and WP_007874400.1 and WP_007874402.1 and WP_079211725.1).
- L-Asparagine [periplasm] + H+ [periplasm] => L-Asparagine [cytosol] + H+ [cytosol]. L-asparagine reversible transport via proton symport (periplasm), encoded by WP_064321345.1.
- Arsenite [cytosol] + Sodium [periplasm] => Arsenite [periplasm] + Sodium [cytosol]. Arsenite transporter via sodium antiport (periplasm), encoded by WP_079211276.1.
- L-Aspartate [periplasm] + ATP [cytosol] + H2O [cytosol] => ADP [cytosol] + L-Aspartate [cytosol] + H+ [cytosol] + Phosphate [cytosol]. L-aspartate transport via ABC system (periplasm) (EC 3.6.3.21), encoded by WP_079210567.1 or WP_079210932.1 or WP_079212834.1 or (WP_079212834.1 and WP_161492397.1) or (WP_007874396.1 and WP_007874400.1 and WP_007874402.1 and WP_079211725.1).
- L-Aspartate [periplasm] <=> L-Aspartate [cytosol]. L-aspartate uptake via facillitated diffusion, no gene assigned.
- L-Aspartate [periplasm] + 2 H+ [periplasm] => L-Aspartate [cytosol] + 2 H+ [cytosol]. Aspartate transport via proton symport (2 H) (periplasm), encoded by WP_079210893.1.
- Beta-Alanine [periplasm] + H+ [periplasm] => Beta-Alanine [cytosol] + H+ [cytosol]. Beta-alanine transport in via proton symport (periplasm), encoded by WP_064321384.1.
- ATP [cytosol] + H2O [cytosol] + Bicarbonate [periplasm] => ADP [cytosol] + H+ [cytosol] + Bicarbonate [cytosol] + Phosphate [cytosol]. Bicarbonate transport via ABC system (periplasm), encoded by WP_079211466.1.
- ATP [cytosol] + Butanesulfonate [periplasm] + H2O [cytosol] => ADP [cytosol] + Butanesulfonate [cytosol] + H+ [cytosol] + Phosphate [cytosol]. Butanesulfonate transport via ABC system (periplasm), encoded by WP_007876245.1 or WP_079211154.1 or WP_079212454.1 or WP_079213636.1 or WP_079213872.1 or (WP_007879908.1 and WP_079213636.1) or (WP_007879908.1 and WP_079213636.1 and WP_079213637.1).
- Benzyl alcohol [periplasm] + H+ [periplasm] => Benzyl alcohol [cytosol] + H+ [cytosol]. Benzyl alcohol transport in via proton symport (periplasm), no gene assigned.
- Benzoate [periplasm] + 2 H+ [periplasm] => Benzoate [cytosol] + 2 H+ [cytosol]. Benzoate transport in via proton symport  2H, encoded by WP_079210893.1.
- Cadmium [cytosol] + H+ [periplasm] + Potassium [periplasm] => Cadmium [periplasm] + H+ [cytosol] + Potassium [cytosol]. Cadmium (Cd+2) transport out via proton antiport (periplasm), encoded by WP_079211461.1 or (WP_079211071.1 and WP_079211461.1).
- ATP [cytosol] + Cys Gly [periplasm] + H2O [cytosol] => ADP [cytosol] + Cys Gly [cytosol] + H+ [cytosol] + Phosphate [cytosol]. L-Cysteinylglycine (Cys-Gly) transport via ABC system (periplasm), encoded by (WP_007876103.1 and WP_079210606.1 and WP_079212157.1) or (WP_007876099.1 and WP_007876101.1 and WP_079212157.1 and WP_079212480.1) or (WP_007876101.1 and WP_007876103.1 and WP_079210606.1 and WP_079212157.1) or (WP_007875527.1 and WP_007876101.1 and WP_007876103.1 and WP_079210606.1 and WP_079212157.1) or (WP_007876099.1 and WP_007876101.1 and WP_007876103.1 and WP_079212157.1 and WP_079212480.1) or (WP_007876099.1 and WP_007876101.1 and WP_079212157.1 and WP_079212480.1 and WP_079213909.1).
- N,N'-diacetylchitobiose [periplasm] + Phosphoenolpyruvate [cytosol] => Diacetylchitobiose-6-phosphate [cytosol] + Pyruvate [cytosol]. Chitobiose transport via PEP:Pyr PTS (periplasm), encoded by WP_079213028.1.
- Trans-Cinnamate [cytosol] <=> Trans-Cinnamate [periplasm]. Cinnamic acid transport  diffusion  periplasm, no gene assigned.
- Citrate [periplasm] + Sodium [periplasm] => Citrate [cytosol] + Sodium [cytosol]. Citrate transport via sodium symport  periplasm, encoded by WP_064321865.1 and WP_079213896.1.
- Citrate [periplasm] => Citrate [cytosol]. Citrate transport periplasm, encoded by WP_079213896.1.
- Chloramphenicol [periplasm] => Chloramphenicol [cytosol]. Chloramphenicol transport via diffusion  periplasm to cytosol, no gene assigned.
- CO2 [periplasm] <=> CO2 [cytosol]. CO2 transporter via diffusion (periplasm), spontaneous (no gene).
- Co2+ [cytosol] + H+ [periplasm] + Potassium [periplasm] => Co2+ [periplasm] + H+ [cytosol] + Potassium [cytosol]. Cobalt transport out via proton antiporter (periplasm), encoded by WP_079211461.1 or (WP_079211071.1 and WP_079211461.1).
- ATP [cytosol] + L-Carnitine [periplasm] + H2O [cytosol] => ADP [cytosol] + L-Carnitine [cytosol] + H+ [cytosol] + Phosphate [cytosol]. L-carnitine transport via ABC system (periplasm), encoded by WP_007879568.1 or (WP_007879566.1 and WP_007879568.1) or (WP_079212155.1 and WP_079212156.1).
- L-Carnitine [periplasm] + H+ [periplasm] => L-Carnitine [cytosol] + H+ [cytosol]. L-carnitine outward transport (H+ antiport), encoded by WP_007877604.1 or WP_039860153.1.
- Creatinine [periplasm] + H+ [periplasm] => Creatinine [cytosol] + H+ [cytosol]. Cretinine transport via proton symport  reversible  periplasm, no gene assigned.
- ATP [cytosol] + Crotonobetaine [periplasm] + H2O [cytosol] => ADP [cytosol] + Crotonobetaine [cytosol] + H+ [cytosol] + Phosphate [cytosol]. Crotonobetaine transport via ABC system (periplasm), encoded by WP_007879568.1 or (WP_007879566.1 and WP_007879568.1).
- Crotonobetaine [periplasm] + H+ [periplasm] <=> Crotonobetaine [cytosol] + H+ [cytosol]. Cronobetaine outward transport (H+ antiport), encoded by WP_007877604.1 or WP_039860153.1.
- ATP [cytosol] + Copper [periplasm] + H2O [cytosol] => ADP [cytosol] + Copper [cytosol] + H+ [cytosol] + Phosphate [cytosol]. Copper transport via ABC system (periplasm) (EC 3.6.3.4), encoded by WP_079211523.1.
- Hydrogen cyanide [periplasm] + H+ [periplasm] => Hydrogen cyanide [cytosol] + H+ [cytosol]. Cyanate transport via proton symport  periplasm, encoded by WP_079211624.1 or WP_079212923.1.
- Cyanate [periplasm] + H+ [periplasm] => Cyanate [cytosol] + H+ [cytosol]. Cyanate transport via proton symport (periplasm), encoded by WP_079212923.1.
- Carbon monoxide [periplasm] <=> Carbon monoxide [cytosol]. Co transport via diffusion (periplasm to cytosol), spontaneous (no gene).
- D-Alanine [periplasm] + ATP [cytosol] + H2O [cytosol] => ADP [cytosol] + D-Alanine [cytosol] + H+ [cytosol] + Phosphate [cytosol]. D-alanine transport via ABC peptide transporter, encoded by WP_007876799.1 and WP_007876804.1 and WP_039860190.1 and WP_039860196.1 and WP_079213962.1.
- D-Alanine [periplasm] + H+ [periplasm] => D-Alanine [cytosol] + H+ [cytosol]. D-alanine transport in via proton symport (periplasm), encoded by WP_064321384.1.
- H+ [periplasm] + D-Serine [periplasm] => H+ [cytosol] + D-Serine [cytosol]. D-serine transport in via proton symport (periplasm), encoded by WP_064321384.1.
- H+ [periplasm] + D Tyrosine [periplasm] => H+ [cytosol] + D Tyrosine [cytosol]. D tyrosine reversible transport via proton symport  periplasm, no gene assigned.
- 1-deoxy-D-xylulose [periplasm] + H+ [periplasm] => 1-deoxy-D-xylulose [cytosol] + H+ [cytosol]. 1-deoxy-d-xyluose transport, no gene assigned.
- ATP [cytosol] + Ethanesulfonate [periplasm] + H2O [cytosol] => ADP [cytosol] + Ethanesulfonate [cytosol] + H+ [cytosol] + Phosphate [cytosol]. Ethanesulfonate transport via ABC system (periplasm), encoded by WP_007876245.1 or WP_079211154.1 or WP_079212454.1 or WP_079213872.1 or (WP_007879908.1 and WP_079213636.1 and WP_079213637.1).
- Ethanol [periplasm] <=> Ethanol [cytosol]. Ethanol reversible transport via diffusion (periplasm), spontaneous (no gene).
- ATP [cytosol] + Butyrate (n-C4:0) [periplasm] + CoA [cytosol] + H+ [periplasm] => AMP [cytosol] + Butanoyl-CoA [cytosol] + H+ [cytosol] + Diphosphate [cytosol]. Fatty-acid--CoA ligase (butanoate transport via vectoral Co-A coupling), no gene assigned.
- 3-Methylbutanoic acid [periplasm] + ATP [cytosol] + CoA [cytosol] + H+ [periplasm] => AMP [cytosol] + H+ [cytosol] + Isovaleryl-CoA [cytosol] + Diphosphate [cytosol]. Fatty-acid--CoA ligase (isovalerate transport via vectoral Co-A coupling), no gene assigned.
- Formaldehyde [periplasm] <=> Formaldehyde [cytosol]. Formaldehyde transport via diffusion (periplasm), spontaneous (no gene).
- Iron (Fe3+) [periplasm] + GTP [cytosol] + H2O [cytosol] => Iron (Fe3+) [cytosol] + GDP [cytosol] + H+ [cytosol] + Phosphate [cytosol]. Iron (III) transport via ABC system (GTP) (periplasm), encoded by WP_064320216.1.
- Enterochelin [cytosol] + H+ [periplasm] => Enterochelin [periplasm] + H+ [cytosol]. Enterochelin transport (secretion), encoded by WP_079212399.1.
- D-Fructose [periplasm] + Phosphoenolpyruvate [cytosol] => D-Fructose 6-phosphate [cytosol] + Pyruvate [cytosol]. Fructose transport via PEP:Pyr PTS (f6p generating) (periplasm), encoded by WP_079213028.1.
- D-Fructose [periplasm] + Phosphoenolpyruvate [cytosol] => D-Fructose 1-phosphate [cytosol] + Pyruvate [cytosol]. D-fructose transport via PEP:Pyr PTS (periplasm), encoded by WP_064322245.1 or WP_079213028.1.
- Fumarate [periplasm] + 2 H+ [periplasm] => Fumarate [cytosol] + 2 H+ [cytosol]. Fumarate transport via proton symport (2 H) (periplasm), encoded by WP_079210893.1.
- ATP [cytosol] + Sn-Glycero-3-phosphocholine [periplasm] + H2O [cytosol] => ADP [cytosol] + Sn-Glycero-3-phosphocholine [cytosol] + H+ [cytosol] + Phosphate [cytosol]. Sn-glycerol-3-phosphocholine transport via ABC system (periplasm), encoded by WP_007879361.1 and WP_007879365.1 and WP_064321775.1 and WP_079213329.1.
- ATP [cytosol] + Sn-Glycero-3-phosphoethanolamine [periplasm] + H2O [cytosol] => ADP [cytosol] + Sn-Glycero-3-phosphoethanolamine [cytosol] + H+ [cytosol] + Phosphate [cytosol]. Sn-glycerol-3-phosphoethanolamine transport via ABC system (periplasm), encoded by WP_007879361.1 and WP_007879365.1 and WP_064321775.1 and WP_079213329.1.
- ATP [cytosol] + Glycerophosphoglycerol [periplasm] + H2O [cytosol] => ADP [cytosol] + Glycerophosphoglycerol [cytosol] + H+ [cytosol] + Phosphate [cytosol]. Sn-glycerol-3-phosphoglycerol transport via ABC system (periplasm), encoded by WP_007879361.1 and WP_007879365.1 and WP_064321775.1 and WP_079213329.1.
- ATP [cytosol] + Sn-Glycero-3-phospho-1-inositol [periplasm] + H2O [cytosol] => ADP [cytosol] + Sn-Glycero-3-phospho-1-inositol [cytosol] + H+ [cytosol] + Phosphate [cytosol]. Sn-glycerol-3-phosphoethanolamine transport via ABC system (periplasm), encoded by WP_007879361.1 and WP_007879365.1 and WP_064321775.1 and WP_079213329.1.
- ATP [cytosol] + Glycerophosphoserine [periplasm] + H2O [cytosol] => ADP [cytosol] + Glycerophosphoserine [cytosol] + H+ [cytosol] + Phosphate [cytosol]. Sn-glycerol-3-phosphoserine transport via ABC system (periplasm), encoded by WP_007879361.1 and WP_007879365.1 and WP_064321775.1 and WP_079213329.1.
- D-Galacturonate [periplasm] + H+ [periplasm] => D-Galacturonate [cytosol] + H+ [cytosol]. D-galacturonate transport via proton symport, reversible (periplasm), encoded by WP_007874284.1 or (WP_079213722.1 and WP_079213723.1).
- ATP [cytosol] + D-Galactose [periplasm] + H2O [cytosol] => ADP [cytosol] + D-Galactose [cytosol] + H+ [cytosol] + Phosphate [cytosol]. D-galactose transport via ABC system (periplasm) (EC 3.6.3.17), encoded by WP_007875637.1 or WP_079210539.1 or (WP_079212195.1 and WP_167377095.1) or (WP_079212194.1 and WP_079212195.1 and WP_079212196.1) or (WP_079212194.1 and WP_079212195.1 and WP_079212196.1 and WP_167377095.1).
- D-Galactose [periplasm] + H+ [periplasm] => D-Galactose [cytosol] + H+ [cytosol]. D-galactose transport in via proton symport (periplasm), encoded by WP_079210531.1.
- D-Glucuronate [periplasm] + H+ [periplasm] => D-Glucuronate [cytosol] + H+ [cytosol]. D-glucuronate transport via proton symport, reversible (periplasm), encoded by WP_007874284.1 or (WP_079213722.1 and WP_079213723.1).
- ATP [cytosol] + D-Glucose [periplasm] + H2O [cytosol] => ADP [cytosol] + D-Glucose [cytosol] + H+ [cytosol] + Phosphate [cytosol]. D-glucose transport via ABC system (periplasm) (EC 3.6.3.17), encoded by WP_007875637.1 or WP_079210539.1 or (WP_007879454.1 and WP_007879461.1 and WP_064321805.1 and WP_348770238.1).
- D-Glucose [periplasm] + Phosphoenolpyruvate [cytosol] => D-Glucose 6-phosphate [cytosol] + Pyruvate [cytosol]. D-glucose transport via PEP:Pyr PTS (periplasm), encoded by WP_079213028.1.
- D-Glucose [periplasm] + H+ [periplasm] => D-Glucose [cytosol] + H+ [cytosol]. D-glucose transport in via proton symport (periplasm), encoded by WP_079210531.1.
- ATP [cytosol] + L-Glutamine [periplasm] + H2O [cytosol] => ADP [cytosol] + L-Glutamine [cytosol] + H+ [cytosol] + Phosphate [cytosol]. L-glutamine transport via ABC system (periplasm) (EC 3.6.3.21), encoded by (WP_079210567.1 and WP_079212823.1) or (WP_012093406.1 and WP_079212824.1 and WP_079212883.1) or (WP_079212823.1 and WP_079212824.1 and WP_079212883.1).
- Glutarate [periplasm] + H+ [periplasm] => Glutarate [cytosol] + H+ [cytosol]. Glutarate reversible transport via symport  periplasm, encoded by WP_064322076.1.
- ATP [cytosol] + L-Glutamate [periplasm] + H2O [cytosol] => ADP [cytosol] + L-Glutamate [cytosol] + H+ [cytosol] + Phosphate [cytosol]. L-glutamate transport via ABC system (periplasm) (EC 3.6.3.21), encoded by WP_079210567.1 or WP_079210932.1 or WP_079212834.1 or (WP_079212834.1 and WP_161492397.1) or (WP_007874396.1 and WP_007874400.1 and WP_007874402.1 and WP_079211725.1).
- L-Glutamate [periplasm] + H+ [periplasm] => L-Glutamate [cytosol] + H+ [cytosol]. L-glutamate transport via proton symport, reversible (periplasm), encoded by WP_079213088.1 and WP_079213089.1.
- L-Glutamate [periplasm] + Sodium [periplasm] => L-Glutamate [cytosol] + Sodium [cytosol]. Na+/glutamate symport (periplasm), encoded by WP_079213088.1 and WP_079213089.1.
- ATP [cytosol] + Glycerol 2-phosphate [periplasm] + H2O [cytosol] => ADP [cytosol] + Glycerol 2-phosphate [cytosol] + H+ [cytosol] + Phosphate [cytosol]. Sn-Glycerol 2-phosphate transport via ABC system (periplasm), encoded by WP_007879361.1 and WP_007879365.1 and WP_064321775.1 and WP_079213329.1.
- ATP [cytosol] + Glycerol 3-phosphate [periplasm] + H2O [cytosol] => ADP [cytosol] + Glycerol 3-phosphate [cytosol] + H+ [cytosol] + Phosphate [cytosol]. Sn-Glycerol 3-phosphate transport via ABC system (periplasm) (EC 3.6.3.20), encoded by WP_007879361.1 and WP_007879365.1 and WP_064321775.1 and WP_079213329.1.
- Glycerol [cytosol] <=> Glycerol [periplasm]. Glycerol transport via channel (periplasm), spontaneous (no gene).
- Guanosine [cytosol] + H+ [periplasm] => Guanosine [periplasm] + H+ [cytosol]. Guanosine transport out via proton antiport (periplasm), encoded by WP_079211281.1.
- Guanine [periplasm] + H+ [periplasm] => Guanine [cytosol] + H+ [cytosol]. Guanine transport in via proton symport (periplasm), encoded by WP_079213777.1.
- H2O [periplasm] <=> H2O [cytosol]. H2O transport via diffusion (periplasm), encoded by WP_007872124.1 (can also be spontaneous).
- 3 Hydroxy 4 acetylthiobutanoic acid [periplasm] <=> 3 Hydroxy 4 acetylthiobutanoic acid [cytosol]. S 3 Hydroxyacetylthio acid transport diffusion C40   periplasm, no gene assigned.
- Mercury charged 2 [periplasm] => Mercury charged 2 [cytosol]. Mercury  Hg2  transport via diffusion  periplasm to cytoplasm, no gene assigned.
- ATP [cytosol] + H2O [cytosol] + L-Histidine [periplasm] => ADP [cytosol] + H+ [cytosol] + L-Histidine [cytosol] + Phosphate [cytosol]. L-histidine transport via ABC system (periplasm) (EC 3.6.3.21), encoded by (WP_079210558.1 and WP_079212202.1) or (WP_079213390.1 and WP_079213391.1) or (WP_079212669.1 and WP_079213390.1 and WP_079213391.1) or (WP_007874396.1 and WP_007874400.1 and WP_007874402.1 and WP_079211725.1).
- ATP [cytosol] + H2O [cytosol] + Potassium [periplasm] => ADP [cytosol] + H+ [periplasm] + Potassium [cytosol] + Phosphate [cytosol]. H+/K+ gastric/non-gastric P-ATPase and ABC ATPase (periplasm) (EC 3.6.3.10, 3.6.3.12), encoded by WP_079213311.1 and WP_079213313.1.
- H+ [periplasm] + L-Homoserine [cytosol] => H+ [cytosol] + L-Homoserine [periplasm]. L-homoserineserine efflux via proton symport, encoded by WP_064322140.1.
- H+ [periplasm] + Hypoxanthine [periplasm] => H+ [cytosol] + Hypoxanthine [cytosol]. Hypoxanthine transport in via proton symport (periplasm), encoded by WP_079213777.1.
- Isocitrate [periplasm] + Sodium [periplasm] => Isocitrate [cytosol] + Sodium [cytosol]. Citrate transport via sodium symport  periplasm, encoded by WP_064321865.1 and WP_079213896.1.
- Isocitrate [periplasm] => Isocitrate [cytosol]. Isocitrate transport periplasm, encoded by WP_079213896.1.
- ATP [cytosol] + H2O [cytosol] + L-Isoleucine [periplasm] => ADP [cytosol] + H+ [cytosol] + L-Isoleucine [cytosol] + Phosphate [cytosol]. L-isoleucine transport via ABC system (periplasm), encoded by (WP_007879288.1 and WP_007879290.1) or (WP_007872998.1 and WP_039860196.1 and WP_079211212.1) or (WP_007872998.1 and WP_007876804.1 and WP_039860190.1 and WP_039860196.1) or (WP_007872998.1 and WP_007876804.1 and WP_039860196.1 and WP_079211212.1) or (WP_007874396.1 and WP_007874400.1 and WP_007874402.1 and WP_079211725.1) or (WP_007876804.1 and WP_039860190.1 and WP_039860196.1 and WP_079212306.1) or (WP_007872998.1 and WP_007876804.1 and WP_039860190.1 and WP_039860196.1 and WP_079213962.1) or (WP_007872998.1 and WP_007876804.1 and WP_039860196.1 and WP_079211212.1 and WP_079212306.1) or (WP_007872998.1 and WP_007876804.1 and WP_039860196.1 and WP_079211212.1 and WP_079213962.1) or (WP_007876799.1 and WP_007876804.1 and WP_039860190.1 and WP_039860196.1 and WP_079213962.1).
- H+ [periplasm] + Indole [periplasm] => H+ [cytosol] + Indole [cytosol]. Indole transport via proton symport, irreversible (periplasm), encoded by WP_064320150.1 or WP_079210907.1 or (WP_079210906.1 and WP_079210907.1) or (WP_079210907.1 and WP_079211819.1) or (WP_079210906.1 and WP_079210907.1 and WP_079211819.1).
- H+ [periplasm] + Inosine [cytosol] => H+ [cytosol] + Inosine [periplasm]. Inosine transport out via proton antiport (perisplasm), encoded by WP_079211281.1.
- ATP [cytosol] + H2O [cytosol] + Isethionic acid [periplasm] => ADP [cytosol] + H+ [cytosol] + Isethionic acid [cytosol] + Phosphate [cytosol]. Isethionate transport via ABC system (periplasm), encoded by WP_007876245.1 or WP_079211154.1 or WP_079212454.1 or WP_079213636.1 or WP_079213872.1 or (WP_007879908.1 and WP_079213636.1) or (WP_007879908.1 and WP_079213636.1 and WP_079213637.1).
- ATP [cytosol] + H2O [cytosol] + KDO(2)-lipid IV(A) [cytosol] => ADP [cytosol] + H+ [cytosol] + KDO(2)-lipid IV(A) [periplasm] + Phosphate [cytosol]. KDO(2)-lipid IV A transport via ABC system (periplasm), encoded by WP_007879265.1 or WP_079212229.1.
- H+ [periplasm] + Lactose [cytosol] => H+ [cytosol] + Lactose [periplasm]. Lactose transport via proton aniport (periplasm), encoded by WP_079212504.1 or WP_079213198.1.
- L-Cysteate [periplasm] + ATP [cytosol] + H2O [cytosol] => L-Cysteate [cytosol] + ADP [cytosol] + H+ [cytosol] + Phosphate [cytosol]. L-cysteate transport via ABC system (periplasm), encoded by WP_007876245.1.
- 2 H+ [periplasm] + D-Malate [periplasm] => 2 H+ [cytosol] + D-Malate [cytosol]. D-Malate transport via proton symport (2 H) (periplasm), encoded by WP_079210893.1.
- ATP [cytosol] + H2O [cytosol] + Maltohexaose [periplasm] => ADP [cytosol] + H+ [cytosol] + Maltohexaose [cytosol] + Phosphate [cytosol]. Maltohexaose transport via ABC system (periplasm), encoded by WP_079210951.1 or (WP_007877661.1 and WP_079210951.1).
- ATP [cytosol] + H2O [cytosol] + Maltose [periplasm] => ADP [cytosol] + H+ [cytosol] + Maltose [cytosol] + Phosphate [cytosol]. Maltose transport via ABC system (periplasm) (EC 3.6.3.19), encoded by WP_079210951.1 or (WP_007877661.1 and WP_079210951.1).
- Maltose [periplasm] + Phosphoenolpyruvate [cytosol] => Maltose 6'-phosphate [cytosol] + Pyruvate [cytosol]. Maltose transport via PEP:Pyr PTS (periplasm), encoded by WP_079213028.1.
- 2 H+ [periplasm] + L-Malate [periplasm] => 2 H+ [cytosol] + L-Malate [cytosol]. Malate transport via proton symport (2 H) (periplasm), encoded by WP_079210893.1.
- D-Mannose [periplasm] + Phosphoenolpyruvate [cytosol] => D-Mannose 6-phosphate [cytosol] + Pyruvate [cytosol]. D-mannose transport via PEP:Pyr PTS (periplasm), encoded by WP_079213028.1.
- H+ [periplasm] + Melibiose [cytosol] => H+ [cytosol] + Melibiose [periplasm]. Melibiose transport in via antiport (periplasm), encoded by WP_079212504.1 or WP_079213198.1.
- Methanol [periplasm] <=> Methanol [cytosol]. Methanol reversible transport via diffusion (periplasm), spontaneous (no gene).
- H+ [periplasm] + Magnesium [periplasm] => H+ [cytosol] + Magnesium [cytosol]. Magnesium transport in via proton symport (periplasm), encoded by WP_007874109.1.
- H+ [periplasm] + Manganese [periplasm] => H+ [cytosol] + Manganese [cytosol]. Manganese (Mn+2) transport in via proton symport (periplasm), encoded by WP_079213946.1.
- ATP [cytosol] + H2O [cytosol] + Methanesulfonate [periplasm] => ADP [cytosol] + H+ [cytosol] + Methanesulfonate [cytosol] + Phosphate [cytosol]. Methanesulfonate transport via ABC system (periplasm), encoded by WP_007876245.1 or WP_079211154.1 or WP_079212454.1 or WP_079213872.1 or (WP_007879908.1 and WP_079213636.1 and WP_079213637.1).
- M-Xylene [periplasm] <=> M-Xylene [cytosol]. Passive diffusion, no gene assigned.
- H+ [periplasm] + Potassium [periplasm] + Nickel [cytosol] => H+ [cytosol] + Potassium [cytosol] + Nickel [periplasm]. Nickel transport out via antiport (periplasm), encoded by WP_079211461.1 or (WP_079211071.1 and WP_079211461.1).
- ATP [cytosol] + H2O [cytosol] + Nitrate [periplasm] => ADP [cytosol] + H+ [cytosol] + Nitrate [cytosol] + Phosphate [cytosol]. Nitrate transport via ABC system (periplasm) (EC 3.6.3.26), encoded by WP_007876245.1 or (WP_007876245.1 and WP_024900072.1) or (WP_007876245.1 and WP_039860058.1) or (WP_024900072.1 and WP_079211466.1) or (WP_039860058.1 and WP_079211466.1) or (WP_007876244.1 and WP_007876245.1 and WP_024900072.1) or (WP_007876244.1 and WP_007876245.1 and WP_039860058.1) or (WP_007876244.1 and WP_024900072.1 and WP_079211466.1) or (WP_007876244.1 and WP_039860058.1 and WP_079211466.1).
- 2 H+ [periplasm] + Oxaloacetate [periplasm] => 2 H+ [cytosol] + Oxaloacetate [cytosol]. Oxaloacetate transport via proton symport 2 H  periplasm, encoded by WP_079210893.1.
- ATP [cytosol] + H2O [cytosol] + Ornithine [periplasm] => ADP [cytosol] + H+ [cytosol] + Ornithine [cytosol] + Phosphate [cytosol]. Ornithine transport via ABC system (periplasm) (EC 3.6.3.21), encoded by (WP_079213390.1 and WP_079213391.1) or (WP_007874831.1 and WP_007877709.1 and WP_079213391.1) or (WP_079212669.1 and WP_079213390.1 and WP_079213391.1) or (WP_007874831.1 and WP_007877612.1 and WP_007877709.1 and WP_079213391.1).
- 2 H+ [periplasm] + Orotate [periplasm] => 2 H+ [cytosol] + Orotate [cytosol]. Orotate transport via proton symport (2 H) (periplasm), encoded by WP_079210893.1.
- Formate [cytosol] + Oxalate [periplasm] <=> Formate [periplasm] + Oxalate [cytosol]. Oxalate:Formate antiporter (periplasm), encoded by WP_079211239.1.
- ATP [cytosol] + H2O [cytosol] + 1,2-didodecanoyl-sn-glycerol 3-phosphate [cytosol] => ADP [cytosol] + H+ [cytosol] + 1,2-didodecanoyl-sn-glycerol 3-phosphate [periplasm] + Phosphate [cytosol]. Phosphatidate transport via ABC system (n-C12:0, periplasm), encoded by WP_007879265.1 or WP_079212229.1.
- ATP [cytosol] + H2O [cytosol] + 1,2-ditetradecanoyl-sn-glycerol 3-phosphate [cytosol] => ADP [cytosol] + H+ [cytosol] + 1,2-ditetradecanoyl-sn-glycerol 3-phosphate [periplasm] + Phosphate [cytosol]. Phosphatidate transport via ABC system (n-C14:0, periplasm), encoded by WP_007879265.1 or WP_079212229.1.

Subsystem: Transport, Inner Membrane